One subsystem of model_modified (SysBioChalmers/EnzymeConstrained_humanModels), a genome-scale metabolic model of Homo sapiens: 126 reactions and 4 genes.

reaction | equation | compartment | EC | gene rule | PMID
HMR_3537 | cholesterol-ester pool => 0.0001 cholesterol-ester-10,13,16,19-docosa + 0.0001 cholesterol-ester-10,13,16-docosa + 0.0001 cholesterol-ester-10-hepta + 0.0001 cholesterol-ester-11,14,17-eico + 0.0001 cholesterol-ester-11,14-eicosa + 0.0001 cholesterol-ester-11-docose + 0.0001 cholesterol-ester-11-eico + 0.0001 cholesterol-ester-12,15,18,21-tetracosa + 0.0001 cholesterol-ester-13,16,19-doco + 0.0001 cholesterol-ester-13,16-docosa + 0.0001 cholesterol-ester-13-docose + 0.0001 cholesterol-ester-13-eicose + 0.0001 cholesterol-ester-13-octade + 0.0001 cholesterol-ester-15-tetra + 0.0041 cholesterol-ester-4,7,10,13,16,19-doco + 0.0001 cholesterol-ester-4,7,10,13,16-docosa + 0.0071 cholesterol-ester-5,8,11,14,17-eico + 0.0001 cholesterol-ester-5,8,11-eico + 0.0001 cholesterol-ester-5-tetra + 0.0001 cholesterol-ester-6,9,12,15,18,21-tetra + 0.0001 cholesterol-ester-6,9,12,15,18-tetraco + 0.0001 cholesterol-ester-6,9,12,15-octa + 0.0001 cholesterol-ester-6,9-octa + 0.0001 cholesterol-ester-7,10,13,16,19-docosa + 0.0001 cholesterol-ester-7,10,13,16-docosa + 0.0406 cholesterol-ester-7-hexa + 0.0001 cholesterol-ester-7-octade + 0.0001 cholesterol-ester-7-tetrade + 0.0001 cholesterol-ester-8,11,14,17-eico + 0.0001 cholesterol-ester-8,11-eico + 0.0001 cholesterol-ester-9,12,15,18,21-tetra + 0.0001 cholesterol-ester-9,12,15,18-tetraco + 0.0001 cholesterol-ester-9-eicose + 0.0001 cholesterol-ester-9-heptade + 0.0001 cholesterol-ester-9-octa + 0.0001 cholesterol-ester-9-tetrade + 0.0518 cholesterol-ester-arach + 0.0001 cholesterol-ester-cis-vac + 0.005 cholesterol-ester-dihomo-gamma + 0.0001 cholesterol-ester-docosa + 0.0001 cholesterol-ester-eico + 0.0001 cholesterol-ester-gamma-lin + 0.0001 cholesterol-ester-heneico + 0.0001 cholesterol-ester-hepta + 0.0001 cholesterol-ester-hexacosa + 0.0001 cholesterol-ester-hexecose + 0.0001 cholesterol-ester-laur + 0.5254 cholesterol-ester-lin + 0.0061 cholesterol-ester-linolen + 0.0081 cholesterol-ester-myrist + 0.0001 cholesterol-ester-nanode + 0.1958 cholesterol-ester-ol + 0.138 cholesterol-ester-palm + 0.0001 cholesterol-ester-palmn + 0.0001 cholesterol-ester-penta + 0.0132 cholesterol-ester-stea + 0.0001 cholesterol-ester-tetraco + 0.0001 cholesterol-ester-trico + 0.0001 cholesterol-ester-tridec | lysosome | - | - | -
HMR_3581 | cholesterol-ester-4,7,10,13,16,19-doco + H2O => cholesterol + DHA | lysosome | 3.1.1.13 | LIPA or CEL | -
HMR_3577 | cholesterol-ester-5,8,11,14,17-eico + H2O => cholesterol + EPA | lysosome | 3.1.1.13 | LIPA or CEL | -
HMR_3546 | cholesterol-ester-7-hexa + H2O => 7-palmitoleic acid + cholesterol | lysosome | 3.1.1.13 | LIPA or CEL | -
HMR_3589 | cholesterol-ester-arach + H2O => arachidonate + cholesterol | lysosome | 3.1.1.13 | LIPA or CEL | -
HMR_3588 | cholesterol-ester-dihomo-gamma + H2O => cholesterol + dihomo-gamma-linolenate | lysosome | 3.1.1.13 | LIPA or CEL | -
HMR_3586 | cholesterol-ester-lin + H2O => cholesterol + linoleate | lysosome | 3.1.1.13 | LIPA or CEL | -
HMR_3574 | cholesterol-ester-linolen + H2O => cholesterol + linolenate | lysosome | 3.1.1.13 | LIPA or CEL | -
HMR_3540 | cholesterol-ester-myrist + H2O => cholesterol + myristic acid | lysosome | 3.1.1.13 | LIPA or CEL | -
HMR_3552 | cholesterol-ester-ol + H2O => cholesterol + oleate | lysosome | 3.1.1.13 | LIPA or CEL | -
HMR_3545 | cholesterol-ester-palm + H2O => cholesterol + palmitate | lysosome | 3.1.1.13 | LIPA or CEL | -
HMR_3551 | cholesterol-ester-stea + H2O => cholesterol + stearate | lysosome | 3.1.1.13 | LIPA or CEL | -
Acyl Coenzyme A:Cholesterol O-Acyltransferase | cholesterol + lauroyl-CoA => cholesterol-ester-laur + CoA | endoplasmic reticulum | 2.3.1.26 | SOAT1 or SOAT2 | -
Steryl-Ester Acylhydrolase | cholesterol-ester-laur + H2O => cholesterol + lauric acid | endoplasmic reticulum | 3.1.1.13 | LIPA or CEL | -
Acyl Coenzyme A:Cholesterol O-Acyltransferase | cholesterol + tridecanoyl-CoA => cholesterol-ester-tridec + CoA | endoplasmic reticulum | 2.3.1.26 | SOAT1 or SOAT2 | -
Steryl-Ester Acylhydrolase | cholesterol-ester-tridec + H2O => cholesterol + tridecylic acid | endoplasmic reticulum | 3.1.1.13 | LIPA or CEL | -
Acyl Coenzyme A:Cholesterol O-Acyltransferase | cholesterol + myristoyl-CoA => cholesterol-ester-myrist + CoA | endoplasmic reticulum | 2.3.1.26 | SOAT1 or SOAT2 | -
Steryl-Ester Acylhydrolase | cholesterol-ester-myrist + H2O => cholesterol + myristic acid | endoplasmic reticulum | 3.1.1.13 | LIPA or CEL | -
Acyl Coenzyme A:Cholesterol O-Acyltransferase | (9E)-tetradecenoyl-CoA + cholesterol => cholesterol-ester-9-tetrade + CoA | endoplasmic reticulum | 2.3.1.26 | SOAT1 or SOAT2 | -
Steryl-Ester Acylhydrolase | cholesterol-ester-9-tetrade + H2O => (9E)-tetradecenoic acid + cholesterol | endoplasmic reticulum | 3.1.1.13 | LIPA or CEL | -
Acyl Coenzyme A:Cholesterol O-Acyltransferase | (7Z)-tetradecenoyl-CoA + cholesterol => cholesterol-ester-7-tetrade + CoA | endoplasmic reticulum | 2.3.1.26 | SOAT1 or SOAT2 | -
Steryl-Ester Acylhydrolase | cholesterol-ester-7-tetrade + H2O => (7Z)-tetradecenoic acid + cholesterol | endoplasmic reticulum | 3.1.1.13 | LIPA or CEL | -
Acyl Coenzyme A:Cholesterol O-Acyltransferase | 5-tetradecenoyl-CoA + cholesterol => cholesterol-ester-5-tetra + CoA | endoplasmic reticulum | 2.3.1.26 | SOAT1 or SOAT2 | -
Steryl-Ester Acylhydrolase | cholesterol-ester-5-tetra + H2O => cholesterol + physeteric acid | endoplasmic reticulum | 3.1.1.13 | LIPA or CEL | -
Acyl Coenzyme A:Cholesterol O-Acyltransferase | cholesterol + pentadecanoyl-CoA => cholesterol-ester-penta + CoA | endoplasmic reticulum | 2.3.1.26 | SOAT1 or SOAT2 | -
Steryl-Ester Acylhydrolase | cholesterol-ester-penta + H2O => cholesterol + pentadecylic acid | endoplasmic reticulum | 3.1.1.13 | LIPA or CEL | -
HMR_3632 | cholesterol + palmitoyl-CoA => cholesterol-ester-palm + CoA | endoplasmic reticulum | 2.3.1.26 | SOAT1 or SOAT2 | -
HMR_3691 | cholesterol-ester-palm + H2O => cholesterol + palmitate | endoplasmic reticulum | 3.1.1.13 | LIPA or CEL | -
Acyl Coenzyme A:Cholesterol O-Acyltransferase | 7-hexadecenoyl-CoA + cholesterol => cholesterol-ester-7-hexa + CoA | endoplasmic reticulum | 2.3.1.26 | SOAT1 or SOAT2 | -
Steryl-Ester Acylhydrolase | cholesterol-ester-7-hexa + H2O => 7-palmitoleic acid + cholesterol | endoplasmic reticulum | 3.1.1.13 | LIPA or CEL | -
HMR_3634 | cholesterol + palmitoleoyl-CoA => cholesterol-ester-palmn + CoA | endoplasmic reticulum | 2.3.1.26 | SOAT1 or SOAT2 | -
HMR_3693 | cholesterol-ester-palmn + H2O => cholesterol + palmitolate | endoplasmic reticulum | 3.1.1.13 | LIPA or CEL | -
Acyl Coenzyme A:Cholesterol O-Acyltransferase | cholesterol + heptadecanoyl-CoA => cholesterol-ester-hepta + CoA | endoplasmic reticulum | 2.3.1.26 | SOAT1 or SOAT2 | -
Steryl-Ester Acylhydrolase | cholesterol-ester-hepta + H2O => cholesterol + margaric acid | endoplasmic reticulum | 3.1.1.13 | LIPA or CEL | -
Acyl Coenzyme A:Cholesterol O-Acyltransferase | (10Z)-heptadecenoyl-CoA + cholesterol => cholesterol-ester-10-hepta + CoA | endoplasmic reticulum | 2.3.1.26 | SOAT1 or SOAT2 | -
Steryl-Ester Acylhydrolase | cholesterol-ester-10-hepta + H2O => (10Z)-heptadecenoic acid + cholesterol | endoplasmic reticulum | 3.1.1.13 | LIPA or CEL | -
Acyl Coenzyme A:Cholesterol O-Acyltransferase | 9-heptadecenoyl-CoA + cholesterol => cholesterol-ester-9-heptade + CoA | endoplasmic reticulum | 2.3.1.26 | SOAT1 or SOAT2 | -
Steryl-Ester Acylhydrolase | cholesterol-ester-9-heptade + H2O => 9-heptadecylenic acid + cholesterol | endoplasmic reticulum | 3.1.1.13 | LIPA or CEL | -
HMR_3638 | cholesterol + stearoyl-CoA => cholesterol-ester-stea + CoA | endoplasmic reticulum | 2.3.1.26 | SOAT1 or SOAT2 | -
HMR_3697 | cholesterol-ester-stea + H2O => cholesterol + stearate | endoplasmic reticulum | 3.1.1.13 | LIPA or CEL | -
Acyl Coenzyme A:Cholesterol O-Acyltransferase | (13Z)-octadecenoyl-CoA + cholesterol => cholesterol-ester-13-octade + CoA | endoplasmic reticulum | 2.3.1.26 | SOAT1 or SOAT2 | -
Steryl-Ester Acylhydrolase | cholesterol-ester-13-octade + H2O => (13Z)-octadecenoic acid + cholesterol | endoplasmic reticulum | 3.1.1.13 | LIPA or CEL | -
Acyl Coenzyme A:Cholesterol O-Acyltransferase | cholesterol + cis-vaccenoyl-CoA => cholesterol-ester-cis-vac + CoA | endoplasmic reticulum | 2.3.1.26 | SOAT1 or SOAT2 | -
Steryl-Ester Acylhydrolase | cholesterol-ester-cis-vac + H2O => cholesterol + cis-vaccenic acid | endoplasmic reticulum | 3.1.1.13 | LIPA or CEL | -
HMR_3641 | cholesterol + oleoyl-CoA => cholesterol-ester-ol + CoA | endoplasmic reticulum | 2.3.1.26 | SOAT1 or SOAT2 | -
HMR_3700 | cholesterol-ester-ol + H2O => cholesterol + oleate | endoplasmic reticulum | 3.1.1.13 | LIPA or CEL | -
Acyl Coenzyme A:Cholesterol O-Acyltransferase | (9E)-octadecenoyl-CoA + cholesterol => cholesterol-ester-9-octa + CoA | endoplasmic reticulum | 2.3.1.26 | SOAT1 or SOAT2 | -
Steryl-Ester Acylhydrolase | cholesterol-ester-9-octa + H2O => cholesterol + elaidate | endoplasmic reticulum | 3.1.1.13 | LIPA or CEL | -
HMR_3643 | (7Z)-octadecenoyl-CoA + cholesterol => cholesterol-ester-7-octade + CoA | endoplasmic reticulum | 2.3.1.26 | SOAT1 or SOAT2 | -
Acyl Coenzyme A:Cholesterol O-Acyltransferase | (6Z,9Z)-octadecadienoyl-CoA + cholesterol => cholesterol-ester-6,9-octa + CoA | endoplasmic reticulum | 2.3.1.26 | SOAT1 or SOAT2 | -
Steryl-Ester Acylhydrolase | cholesterol-ester-6,9-octa + H2O => (6Z,9Z)-octadecadienoic acid + cholesterol | endoplasmic reticulum | 3.1.1.13 | LIPA or CEL | -
Acyl Coenzyme A:Cholesterol O-Acyltransferase | cholesterol + nonadecanoyl-CoA => cholesterol-ester-nanode + CoA | endoplasmic reticulum | 2.3.1.26 | SOAT1 or SOAT2 | -
Steryl-Ester Acylhydrolase | cholesterol-ester-nanode + H2O => cholesterol + nonadecylic acid | endoplasmic reticulum | 3.1.1.13 | LIPA or CEL | -
Acyl Coenzyme A:Cholesterol O-Acyltransferase | cholesterol + eicosanoyl-CoA => cholesterol-ester-eico + CoA | endoplasmic reticulum | 2.3.1.26 | SOAT1 or SOAT2 | -
Steryl-Ester Acylhydrolase | cholesterol-ester-eico + H2O => cholesterol + eicosanoate | endoplasmic reticulum | 3.1.1.13 | LIPA or CEL | -
Acyl Coenzyme A:Cholesterol O-Acyltransferase | (13Z)-eicosenoyl-CoA + cholesterol => cholesterol-ester-13-eicose + CoA | endoplasmic reticulum | 2.3.1.26 | SOAT1 or SOAT2 | -
Steryl-Ester Acylhydrolase | cholesterol-ester-13-eicose + H2O => (13Z)-eicosenoic acid + cholesterol | endoplasmic reticulum | 3.1.1.13 | LIPA or CEL | -
Acyl Coenzyme A:Cholesterol O-Acyltransferase | (11Z)-eicosenoyl-CoA + cholesterol => cholesterol-ester-11-eico + CoA | endoplasmic reticulum | 2.3.1.26 | SOAT1 or SOAT2 | -
Steryl-Ester Acylhydrolase | cholesterol-ester-11-eico + H2O => cholesterol + cis-gondoic acid | endoplasmic reticulum | 3.1.1.13 | LIPA or CEL | -
Acyl Coenzyme A:Cholesterol O-Acyltransferase | 9-eicosenoyl-CoA + cholesterol => cholesterol-ester-9-eicose + CoA | endoplasmic reticulum | 2.3.1.26 | SOAT1 or SOAT2 | -
Steryl-Ester Acylhydrolase | cholesterol-ester-9-eicose + H2O => 9-eicosenoic acid + cholesterol | endoplasmic reticulum | 3.1.1.13 | LIPA or CEL | -
Acyl Coenzyme A:Cholesterol O-Acyltransferase | (8Z,11Z)-eicosadienoyl-CoA + cholesterol => cholesterol-ester-8,11-eico + CoA | endoplasmic reticulum | 2.3.1.26 | SOAT1 or SOAT2 | -
Steryl-Ester Acylhydrolase | cholesterol-ester-8,11-eico + H2O => 8,11-eicosadienoic acid + cholesterol | endoplasmic reticulum | 3.1.1.13 | LIPA or CEL | -
Acyl Coenzyme A:Cholesterol O-Acyltransferase | (5Z,8Z,11Z)-eicosatrienoyl-CoA + cholesterol => cholesterol-ester-5,8,11-eico + CoA | endoplasmic reticulum | 2.3.1.26 | SOAT1 or SOAT2 | -
Steryl-Ester Acylhydrolase | cholesterol-ester-5,8,11-eico + H2O => cholesterol + mead acid | endoplasmic reticulum | 3.1.1.13 | LIPA or CEL | -
Acyl Coenzyme A:Cholesterol O-Acyltransferase | cholesterol + heneicosanoyl-CoA => cholesterol-ester-heneico + CoA | endoplasmic reticulum | 2.3.1.26 | SOAT1 or SOAT2 | -
Steryl-Ester Acylhydrolase | cholesterol-ester-heneico + H2O => cholesterol + henicosanoic acid | endoplasmic reticulum | 3.1.1.13 | LIPA or CEL | -
Acyl Coenzyme A:Cholesterol O-Acyltransferase | cholesterol + docosanoyl-CoA => cholesterol-ester-docosa + CoA | endoplasmic reticulum | 2.3.1.26 | SOAT1 or SOAT2 | -
Steryl-Ester Acylhydrolase | cholesterol-ester-docosa + H2O => behenic acid + cholesterol | endoplasmic reticulum | 3.1.1.13 | LIPA or CEL | -
Acyl Coenzyme A:Cholesterol O-Acyltransferase | (13Z)-docosenoyl-CoA + cholesterol => cholesterol-ester-13-docose + CoA | endoplasmic reticulum | 2.3.1.26 | SOAT1 or SOAT2 | -
Steryl-Ester Acylhydrolase | cholesterol-ester-13-docose + H2O => cholesterol + cis-erucic acid | endoplasmic reticulum | 3.1.1.13 | LIPA or CEL | -
Acyl Coenzyme A:Cholesterol O-Acyltransferase | (11Z)-docosenoyl-CoA + cholesterol => cholesterol-ester-11-docose + CoA | endoplasmic reticulum | 2.3.1.26 | SOAT1 or SOAT2 | -
Steryl-Ester Acylhydrolase | cholesterol-ester-11-docose + H2O => cholesterol + cis-cetoleic acid | endoplasmic reticulum | 3.1.1.13 | LIPA or CEL | -
Acyl Coenzyme A:Cholesterol O-Acyltransferase | cholesterol + tricosanoyl-CoA => cholesterol-ester-trico + CoA | endoplasmic reticulum | 2.3.1.26 | SOAT1 or SOAT2 | -
Steryl-Ester Acylhydrolase | cholesterol-ester-trico + H2O => cholesterol + tricosanoic acid | endoplasmic reticulum | 3.1.1.13 | LIPA or CEL | -
Acyl Coenzyme A:Cholesterol O-Acyltransferase | cholesterol + tetracosanoyl-CoA => cholesterol-ester-tetraco + CoA | endoplasmic reticulum | 2.3.1.26 | SOAT1 or SOAT2 | -
Steryl-Ester Acylhydrolase | cholesterol-ester-tetraco + H2O => cholesterol + lignocerate | endoplasmic reticulum | 3.1.1.13 | LIPA or CEL | -
Acyl Coenzyme A:Cholesterol O-Acyltransferase | (15Z)-tetracosenoyl-CoA + cholesterol => cholesterol-ester-15-tetra + CoA | endoplasmic reticulum | 2.3.1.26 | SOAT1 or SOAT2 | -
Steryl-Ester Acylhydrolase | cholesterol-ester-15-tetra + H2O => cholesterol + nervonic acid | endoplasmic reticulum | 3.1.1.13 | LIPA or CEL | -
Acyl Coenzyme A:Cholesterol O-Acyltransferase | cholesterol + hexacosanoyl-CoA => cholesterol-ester-hexacosa + CoA | endoplasmic reticulum | 2.3.1.26 | SOAT1 or SOAT2 | -
Steryl-Ester Acylhydrolase | cholesterol-ester-hexacosa + H2O => cerotic acid + cholesterol | endoplasmic reticulum | 3.1.1.13 | LIPA or CEL | -
Acyl Coenzyme A:Cholesterol O-Acyltransferase | cholesterol + hexacosenoyl-CoA => cholesterol-ester-hexecose + CoA | endoplasmic reticulum | 2.3.1.26 | SOAT1 or SOAT2 | -
Steryl-Ester Acylhydrolase | cholesterol-ester-hexecose + H2O => cholesterol + ximenic acid | endoplasmic reticulum | 3.1.1.13 | LIPA or CEL | -
HMR_3661 | cholesterol + linolenoyl-CoA => cholesterol-ester-linolen + CoA | endoplasmic reticulum | 2.3.1.26 | SOAT1 or SOAT2 | -
HMR_3720 | cholesterol-ester-linolen + H2O => cholesterol + linolenate | endoplasmic reticulum | 3.1.1.13 | LIPA or CEL | -
Acyl Coenzyme A:Cholesterol O-Acyltransferase | (6Z,9Z,12Z,15Z)-octadecatetraenoyl-CoA + cholesterol => cholesterol-ester-6,9,12,15-octa + CoA | endoplasmic reticulum | 2.3.1.26 | SOAT1 or SOAT2 | -
Steryl-Ester Acylhydrolase | cholesterol-ester-6,9,12,15-octa + H2O => cholesterol + stearidonic acid | endoplasmic reticulum | 3.1.1.13 | LIPA or CEL | -
Acyl Coenzyme A:Cholesterol O-Acyltransferase | (8Z,11Z,14Z,17Z)-eicosatetraenoyl-CoA + cholesterol => cholesterol-ester-8,11,14,17-eico + CoA | endoplasmic reticulum | 2.3.1.26 | SOAT1 or SOAT2 | -
Steryl-Ester Acylhydrolase | cholesterol-ester-8,11,14,17-eico + H2O => cholesterol + omega-3-arachidonic acid | endoplasmic reticulum | 3.1.1.13 | LIPA or CEL | -
Acyl Coenzyme A:Cholesterol O-Acyltransferase | (5Z,8Z,11Z,14Z,17Z)-eicosapentaenoyl-CoA + cholesterol => cholesterol-ester-5,8,11,14,17-eico + CoA | endoplasmic reticulum | 2.3.1.26 | SOAT1 or SOAT2 | -
Steryl-Ester Acylhydrolase | cholesterol-ester-5,8,11,14,17-eico + H2O => cholesterol + EPA | endoplasmic reticulum | 3.1.1.13 | LIPA or CEL | -
Acyl Coenzyme A:Cholesterol O-Acyltransferase | (7Z,10Z,13Z,16Z,19Z)-docosapentaenoyl-CoA + cholesterol => cholesterol-ester-7,10,13,16,19-docosa + CoA | endoplasmic reticulum | 2.3.1.26 | SOAT1 or SOAT2 | -
Steryl-Ester Acylhydrolase | cholesterol-ester-7,10,13,16,19-docosa + H2O => cholesterol + DPA | endoplasmic reticulum | 3.1.1.13 | LIPA or CEL | -
Acyl Coenzyme A:Cholesterol O-Acyltransferase | (9Z,12Z,15Z,18Z,21Z)-tetracosapentaenoyl-CoA + cholesterol => cholesterol-ester-9,12,15,18,21-tetra + CoA | endoplasmic reticulum | 2.3.1.26 | SOAT1 or SOAT2 | -
Steryl-Ester Acylhydrolase | cholesterol-ester-9,12,15,18,21-tetra + H2O => (9Z,12Z,15Z,18Z,21Z)-TPA + cholesterol | endoplasmic reticulum | 3.1.1.13 | LIPA or CEL | -
Acyl Coenzyme A:Cholesterol O-Acyltransferase | (6Z,9Z,12Z,15Z,18Z,21Z)-tetracosahexaenoyl-CoA + cholesterol => cholesterol-ester-6,9,12,15,18,21-tetra + CoA | endoplasmic reticulum | 2.3.1.26 | SOAT1 or SOAT2 | -
Steryl-Ester Acylhydrolase | cholesterol-ester-6,9,12,15,18,21-tetra + H2O => (6Z,9Z,12Z,15Z,18Z,21Z)-THA + cholesterol | endoplasmic reticulum | 3.1.1.13 | LIPA or CEL | -
Acyl Coenzyme A:Cholesterol O-Acyltransferase | (4Z,7Z,10Z,13Z,16Z,19Z)-docosahexaenoyl-CoA + cholesterol => cholesterol-ester-4,7,10,13,16,19-doco + CoA | endoplasmic reticulum | 2.3.1.26 | SOAT1 or SOAT2 | -
Steryl-Ester Acylhydrolase | cholesterol-ester-4,7,10,13,16,19-doco + H2O => cholesterol + DHA | endoplasmic reticulum | 3.1.1.13 | LIPA or CEL | -
Acyl Coenzyme A:Cholesterol O-Acyltransferase | (11Z,14Z,17Z)-eicosatrienoyl-CoA + cholesterol => cholesterol-ester-11,14,17-eico + CoA | endoplasmic reticulum | 2.3.1.26 | SOAT1 or SOAT2 | -
Steryl-Ester Acylhydrolase | cholesterol-ester-11,14,17-eico + H2O => (11Z,14Z,17Z)-eicosatrienoic acid + cholesterol | endoplasmic reticulum | 3.1.1.13 | LIPA or CEL | -
Acyl Coenzyme A:Cholesterol O-Acyltransferase | 13,16,19-docosatrienoyl-CoA + cholesterol => cholesterol-ester-13,16,19-doco + CoA | endoplasmic reticulum | 2.3.1.26 | SOAT1 or SOAT2 | -
Steryl-Ester Acylhydrolase | cholesterol-ester-13,16,19-doco + H2O => 13,16,19-docosatrienoic acid + cholesterol | endoplasmic reticulum | 3.1.1.13 | LIPA or CEL | -
HMR_3671 | 10,13,16,19-docosatetraenoyl-CoA + cholesterol => cholesterol-ester-10,13,16,19-docosa + CoA | endoplasmic reticulum | 2.3.1.26 | SOAT1 or SOAT2 | -
HMR_3672 | 12,15,18,21-tetracosatetraenoyl-CoA + cholesterol => cholesterol-ester-12,15,18,21-tetracosa + CoA | endoplasmic reticulum | 2.3.1.26 | SOAT1 or SOAT2 | -
HMR_3673 | cholesterol + linoleoyl-CoA => cholesterol-ester-lin + CoA | endoplasmic reticulum | 2.3.1.26 | SOAT1 or SOAT2 | -
HMR_3732 | cholesterol-ester-lin + H2O => cholesterol + linoleate | endoplasmic reticulum | 3.1.1.13 | LIPA or CEL | -
HMR_3674 | cholesterol + gamma-linolenoyl-CoA => cholesterol-ester-gamma-lin + CoA | endoplasmic reticulum | 2.3.1.26 | SOAT1 or SOAT2 | -
HMR_3733 | cholesterol-ester-gamma-lin + H2O => cholesterol + gamma-linolenate | endoplasmic reticulum | 3.1.1.13 | LIPA or CEL | -
Acyl Coenzyme A:Cholesterol O-Acyltransferase | cholesterol + dihomo-gamma-linolenoyl-CoA => cholesterol-ester-dihomo-gamma + CoA | endoplasmic reticulum | 2.3.1.26 | SOAT1 or SOAT2 | -
Steryl-Ester Acylhydrolase | cholesterol-ester-dihomo-gamma + H2O => cholesterol + dihomo-gamma-linolenate | endoplasmic reticulum | 3.1.1.13 | LIPA or CEL | -
HMR_3676 | arachidonyl-CoA + cholesterol => cholesterol-ester-arach + CoA | endoplasmic reticulum | 2.3.1.26 | SOAT1 or SOAT2 | -
HMR_3735 | cholesterol-ester-arach + H2O => arachidonate + cholesterol | endoplasmic reticulum | 3.1.1.13 | LIPA or CEL | -
Acyl Coenzyme A:Cholesterol O-Acyltransferase | (7Z,10Z,13Z,16Z)-docosatetraenoyl-CoA + cholesterol => cholesterol-ester-7,10,13,16-docosa + CoA | endoplasmic reticulum | 2.3.1.26 | SOAT1 or SOAT2 | -
Steryl-Ester Acylhydrolase | cholesterol-ester-7,10,13,16-docosa + H2O => adrenic acid + cholesterol | endoplasmic reticulum | 3.1.1.13 | LIPA or CEL | -
Acyl Coenzyme A:Cholesterol O-Acyltransferase | (9Z,12Z,15Z,18Z)-tetracosatetraenoyl-CoA + cholesterol => cholesterol-ester-9,12,15,18-tetraco + CoA | endoplasmic reticulum | 2.3.1.26 | SOAT1 or SOAT2 | -
Steryl-Ester Acylhydrolase | cholesterol-ester-9,12,15,18-tetraco + H2O => (9Z,12Z,15Z,18Z)-TTA + cholesterol | endoplasmic reticulum | 3.1.1.13 | LIPA or CEL | -
Acyl Coenzyme A:Cholesterol O-Acyltransferase | (6Z,9Z,12Z,15Z,18Z)-tetracosapentaenoyl-CoA + cholesterol => cholesterol-ester-6,9,12,15,18-tetraco + CoA | endoplasmic reticulum | 2.3.1.26 | SOAT1 or SOAT2 | -
Steryl-Ester Acylhydrolase | cholesterol-ester-6,9,12,15,18-tetraco + H2O => (6Z,9Z,12Z,15Z,18Z)-TPA + cholesterol | endoplasmic reticulum | 3.1.1.13 | LIPA or CEL | -
Acyl Coenzyme A:Cholesterol O-Acyltransferase | (4Z,7Z,10Z,13Z,16Z)-docosapentaenoyl-CoA + cholesterol => cholesterol-ester-4,7,10,13,16-docosa + CoA | endoplasmic reticulum | 2.3.1.26 | SOAT1 or SOAT2 | -
Steryl-Ester Acylhydrolase | cholesterol-ester-4,7,10,13,16-docosa + H2O => (4Z,7Z,10Z,13Z,16Z)-DPA + cholesterol | endoplasmic reticulum | 3.1.1.13 | LIPA or CEL | -
Acyl Coenzyme A:Cholesterol O-Acyltransferase | (11Z,14Z)-eicosadienoyl-CoA + cholesterol => cholesterol-ester-11,14-eicosa + CoA | endoplasmic reticulum | 2.3.1.26 | SOAT1 or SOAT2 | -
Steryl-Ester Acylhydrolase | cholesterol-ester-11,14-eicosa + H2O => (11Z,14Z)-eicosadienoic acid + cholesterol | endoplasmic reticulum | 3.1.1.13 | LIPA or CEL | -
Acyl Coenzyme A:Cholesterol O-Acyltransferase | (13Z,16Z)-docosadienoyl-CoA + cholesterol => cholesterol-ester-13,16-docosa + CoA | endoplasmic reticulum | 2.3.1.26 | SOAT1 or SOAT2 | -
Steryl-Ester Acylhydrolase | cholesterol-ester-13,16-docosa + H2O => (13Z,16Z)-docosadienoic acid + cholesterol | endoplasmic reticulum | 3.1.1.13 | LIPA or CEL | -
HMR_3683 | 10,13,16-docosatrienoyl-CoA + cholesterol => cholesterol-ester-10,13,16-docosa + CoA | endoplasmic reticulum | 2.3.1.26 | SOAT1 or SOAT2 | -

Subsystem: Formation and hydrolysis of cholesterol esters